Cyanoamino acid metabolism in Hirschia baltica (strain ATCC 49814 / DSM 5838 / IFAM 1418)
Subsystem of Path2Models BMID000000140420, a genome-scale metabolic model of Hirschia baltica (strain ATCC 49814 / DSM 5838 / IFAM 1418). It holds 9 reactions and 11 genes.
The model assigns no subsystems; reactions are grouped by the KEGG pathway of their KEGG reaction, so a group may be only a fragment of its pathway. Arrows are two-way because the pipeline did not curate directions.

reaction | equation | compartment | EC | gene rule | PMID
MNXR2619_i: 5,10-Methylenetetrahydrofolate:glycine hydroxymethyltransferase | (6R)-5,10-methylenetetrahydrofolate + H2O + glycine <=> L-serine + (6S)-5,6,7,8-tetrahydrofolate | intracellular | 2.1.2.1 | Hbal_1373 or Hbal_1049 or MetaCyc_GHMV_1390_MONOMER | -
MNXR41383_i: (5-Glutamyl)-peptide:amino-acid 5-glutamyltransferase | H2O + gamma-Glutamyl-beta-cyanoalanine <=> H(+) + 3-cyano-L-alaninate + L-glutamate | intracellular | 2.3.2.2 | Hbal_0887 | -
MNXR59575_i: gamma-Glutamyl-beta-aminopropiononitrile amidohydrolase | H2O + gamma-glutamyl-beta-aminopropiononitrile <=> β-aminopropionitrile + L-glutamate | intracellular | 2.3.2.2 | Hbal_0887 | -
MNXR22682_i: RXN-5341.c | H2O + linamarin <=> beta-D-glucose + 2-hydroxy-2-methylpropanenitrile | intracellular | 3.2.1.21 | Hbal_0209 or Hbal_2457 or Hbal_2458 or Hbal_2643 or Hbal_2794 or Hbal_3078 | -
MNXR23958_i: RXN-9674.c | beta-D-glucose + (2R)-2-hydroxy-2-methylbutanenitrile <=> lotaustralin + H2O | intracellular | 3.2.1.21 | Hbal_0209 or Hbal_2457 or Hbal_2458 or Hbal_2643 or Hbal_2794 or Hbal_3078 | -
MNXR12066_i: RXN-9588.c | H2O + dhurrin <=> beta-D-glucose + (S)-4-hydroxymandelonitrile | intracellular | 3.2.1.-, 3.2.1.21 | Hbal_0209 or Hbal_2457 or Hbal_2458 or Hbal_2643 or Hbal_2794 or Hbal_3078 | -
MNXR8496_i: amygdalin beta-glucosidase | H2O + (R)-amygdalin <=> (R)-prunasin + D-glucopyranose | intracellular | 3.2.1.117, 3.2.1.21 | Hbal_0209 or Hbal_2457 or Hbal_2458 or Hbal_2643 or Hbal_2794 or Hbal_3078 | -
MNXR8497_i: (R)-Prunasin beta-D-glucohydrolase | H2O + (R)-prunasin <=> mandelonitrile + D-glucopyranose | intracellular | 3.2.1.118, 3.2.1.21 | Hbal_0209 or Hbal_2457 or Hbal_2458 or Hbal_2643 or Hbal_2794 or Hbal_3078 | -
MNXR2273_i: Formamide amidohydrolase | formamide + H2O <=> NH4(+) + formate | intracellular | 3.5.1.49 | MetaCyc_GHMV_2600_MONOMER | -

Genes: Hbal_1373, Hbal_1049, MetaCyc_GHMV_1390_MONOMER, Hbal_0887, Hbal_0209, Hbal_2457, Hbal_2458, Hbal_2643, Hbal_2794, Hbal_3078, MetaCyc_GHMV_2600_MONOMER